Phospholipid Biosynthesis;Dolichol metabolism;Utilization of phospholipids in an organism or community that the file does not name
Subsystem of pviv (Chenmengpin/computational-biology), a genome-scale metabolic model of an organism or community that the file does not name. It holds 9 reactions and 2 genes.

- H2O + phosphatidicacid(plasmodium,C16:0,C16:0) → diacylglycerol(plasmodium,C16:0,C16:0) + Phosphate in the cytosol. phosphatidic acid phosphatase (C16:0, C16:0), encoded by PVX_119285 or PVX_088270.
- H2O + phosphatidicacid(plasmodium,C16:0,C18:0) → diacylglycerol(plasmodium,C16:0,C18:0) + Phosphate in the cytosol. phosphatidic acid phosphatase (C16:0, C18:0), encoded by PVX_119285 or PVX_088270.
- H2O + phosphatidicacid(plasmodium,C16:0,C18:1) → diacylglycerol(plasmodium,C16:0,C18:1) + Phosphate in the cytosol. phosphatidic acid phosphatase (C16:0, C18:1), encoded by PVX_119285 or PVX_088270.
- phosphatidicacid(plasmodium,C16:0,C18:2) + H2O → diacylglycerol(plasmodium,C16:0,C18:2) + Phosphate in the cytosol. phosphatidic acid phosphatase (C16:0, C18:2), encoded by PVX_119285 or PVX_088270.
- H2O + phosphatidicacid(plasmodium,C18:0,C18:0) → diacylglycerol(plasmodium,C18:0,C18:0) + Phosphate in the cytosol. phosphatidic acid phosphatase (C18:0, C18:0), encoded by PVX_119285 or PVX_088270.
- H2O + phosphatidicacid(plasmodium,C18:0,C18:1) → diacylglycerol(plasmodium,C18:0,C18:1) + Phosphate in the cytosol. phosphatidic acid phosphatase (C18:0, C18:1), encoded by PVX_119285 or PVX_088270.
- H2O + phosphatidicacid(plasmodium,C18:1,C18:1) → diacylglycerol(plasmodium,C18:1,C18:1) + Phosphate in the cytosol. phosphatidic acid phosphatase (C18:1,C18:1), encoded by PVX_119285 or PVX_088270.
- phosphatidicacid(plasmodium,C18:1,C18:2) + H2O → diacylglycerol(plasmodium,C18:1,C18:2) + Phosphate in the cytosol. phosphatidic acid phosphatase (C18:1,C18:2), encoded by PVX_119285 or PVX_088270.
- phosphatidicacid(plasmodium,C18:2,C18:2) + H2O → diacylglycerol(plasmodium,C18:2,C18:2) + Phosphate in the cytosol. phosphatidic acid phosphatase (C18:2, C18:2), encoded by PVX_119285 or PVX_088270.